# Cardiolipin Biosynthesis CL(i-16:0/17:0/17:0/a-25:0) (SMP0692052)

Organism: Rattus norvegicus
Category: Metabolite Pathway / Metabolic
Propagated by homology from SMP0237813

## Description
Cardiolipin (CL) is an important component of the inner mitochondrial membrane where it constitutes about 20% of the total lipid composition. It is essential for the optimal function of numerous enzymes that are involved in mitochondrial energy metabolism (Wikipedia). Cardiolipin biosynthesis occurs mainly in the mitochondria, but there also exists an alternative synthesis route for CDP-diacylglycerol that takes place in the endoplasmic reticulum. This second route may supplement this pathway. All membrane-localized enzymes are coloured dark green in the image. First, dihydroxyacetone phosphate (or glycerone phosphate) from glycolysis is used by the cytosolic enzyme glycerol-3-phosphate dehydrogenase [NAD(+)] to synthesize sn-glycerol 3-phosphate. Second, the mitochondrial outer membrane enzyme glycerol-3-phosphate acyltransferase esterifies an acyl-group to the sn-1 position of sn-glycerol 3-phosphate to form 1-acyl-sn-glycerol 3-phosphate (lysophosphatidic acid or LPA). Third, the enzyme 1-acyl-sn-glycerol-3-phosphate acyltransferase converts LPA into phosphatidic acid (PA or 1,2-diacyl-sn-glycerol 3-phosphate) by esterifying an acyl-group to the sn-2 position of the glycerol backbone. PA is then transferred to the inner mitochondrial membrane to continue cardiolipin synthesis. Fourth, magnesium-dependent phosphatidate cytidylyltransferase catalyzes the conversion of PA into CDP-diacylglycerol. Fifth, CDP-diacylglycerol--glycerol-3-phosphate 3-phosphatidyltransferase synthesizes phosphatidylglycerophosphate (PGP). Sixth, phosphatidylglycerophosphatase and protein-tyrosine phosphatase dephosphorylates PGP to form phosphatidylglycerol (PG). Last, cardiolipin synthase catalyzes the synthesis of cardiolipin by transferring a phosphatidyl group from a second CDP-diacylglycerol to PG. It requires a divalent metal cation cofactor.

## References
PMID 15057822, PMID 22673903, PMID 15489334, PMID 15632090